Steroid biosynthesis in Saccharomyces cerevisiae S288C
Subsystem of Model Exported from COBRA Toolbox (hongzhonglu/yeast_GEM_multi_omics_analysis), a genome-scale metabolic model of Saccharomyces cerevisiae S288C. It holds 20 reactions and 15 genes.

1. acyl-CoA:sterol acyltransferase (oleoyl-CoA:ergosterol), ER membrane (r_0127)
   oleoyl-CoA + ergosterol -> coenzyme A + ergosteryl oleate  (cytoplasm)
   Genes: ARE1 or ARE2
   Note: rxnDirection curated (PR #227)

2. C-s24 sterol reductase (r_0244)
   ergosta-5,7,22,24(28)-tetraen-3beta-ol + H+ + NADPH -> ergosterol + NADP(+)  (cytoplasm)
   Genes: ERG4

3. lanosterol synthase (r_0698)
   (S)-2,3-epoxysqualene -> lanosterol  (cytoplasm)
   Genes: ERG7

4. cytochrome P450 lanosterol 14-alpha-demethylase (NADP) (r_0317)
   2 H+ + lanosterol + 3 NADPH + 3 oxygen -> 4,4-dimethyl-5alpha-cholesta-8,14,24-trien-3beta-ol + formate + 4 H2O + 3 NADP(+)  (cytoplasm)
   Genes: ERG11 and NCP1

5. C-14 sterol reductase (r_0231)
   4,4-dimethyl-5alpha-cholesta-8,14,24-trien-3beta-ol + H+ + NADPH -> 14-demethyllanosterol + NADP(+)  (cytoplasm)
   Genes: ERG24

6. C-4 sterol methyl oxidase (4,4-dimethylzymosterol) (r_0241)
   14-demethyllanosterol + 5 H+ + 3 oxygen + 6 Ferrocytochrome b5 -> 4beta-methylzymosterol-4alpha-carboxylic acid + 4 H2O + 6 Ferricytochrome b5  (cytoplasm)
   Genes: ERG25
   Note: model.S(601,217) curated (PR #222)

7. C-3 sterol dehydrogenase (4-methylzymosterol) (r_0235)
   4beta-methylzymosterol-4alpha-carboxylic acid + NAD -> 3-dehydro-4-methylzymosterol + carbon dioxide + NADH  (cytoplasm)
   Genes: ERG26
   Note: model.S(601,211) curated (PR #222)

8. C-3 sterol keto reductase (4-methylzymosterol) (r_0236)
   3-dehydro-4-methylzymosterol + H+ + NADPH -> 4alpha-methylzymosterol + NADP(+)  (cytoplasm)
   Genes: ERG27

9. C-4 methyl sterol oxidase (r_0238)
   4alpha-methylzymosterol + H+ + NADPH + oxygen -> H2O + NADP(+) + zymosterol intermediate 1a  (cytoplasm)
   Genes: ERG25

10. C-3 sterol dehydrogenase (r_0234)
   NADP(+) + zymosterol intermediate 1c -> carbon dioxide + NADPH + zymosterol intermediate 2  (cytoplasm)
   Genes: ERG26
   Note: model.S(601,210) curated (PR #222)

11. C-3 sterol keto reductase (zymosterol) (r_0237)
   H+ + NADPH + zymosterol intermediate 2 -> NADP(+) + zymosterol  (cytoplasm)
   Genes: ERG27

12. S-adenosyl-methionine delta-24-sterol-c-methyltransferase (r_0986)
   S-adenosyl-L-methionine + zymosterol -> fecosterol + H+ + S-adenosyl-L-homocysteine  (cytoplasm)
   Genes: ERG6

13. C-8 sterol isomerase (r_0243)
   fecosterol -> episterol  (cytoplasm)
   Genes: ERG2

14. cholestenol delta-isomerase, lumped reaction (r_1682)
   oxygen + S-adenosyl-L-methionine + zymosterol -> ergosta-5,7,22,24(28)-tetraen-3beta-ol + H+ + 2 H2O + S-adenosyl-L-homocysteine  (cytoplasm)

15. C-4 methyl sterol oxidase (r_0239)
   H+ + NADPH + oxygen + zymosterol intermediate 1a -> 2 H2O + NADP(+) + zymosterol intermediate 1b  (cytoplasm)
   Genes: ERG25

16. C-4 methyl sterol oxidase (r_0240)
   NADPH + oxygen + zymosterol intermediate 1b -> H2O + NADP(+) + zymosterol intermediate 1c  (cytoplasm)
   Genes: ERG25
   Note: model.S(601,216) curated (PR #222)

17. squalene epoxidase (NADP) (r_1011)
   H+ + NADPH + oxygen + squalene -> (S)-2,3-epoxysqualene + H2O + NADP(+)  (cytoplasm)
   Genes: ERG1

18. squalene synthase (r_1012)
   2 farnesyl diphosphate + H+ + NADPH -> 2 diphosphate + NADP(+) + squalene  (cytoplasm)
   Genes: ERG9

19. zymosteryl ester hydrolase (16:1), cell envelope (r_3262)
   H2O + zymosteryl palmitoleate -> H+ + zymosterol + palmitoleate  (cytoplasm)
   Genes: YEH2

20. zymosteryl ester hydrolase (18:1), cell envelope (r_3263)
   H2O + zymosteryl oleate -> H+ + zymosterol + oleate  (cytoplasm)
   Genes: YEH2